all_models_refined (auz107/DS_Lab): Alanine, aspartate and asparagine biosynthesis
Organism: Aspergillus niger
7 reactions.

- NADPH + NH3 + Pyruvate => L-Alanine + H2O + NADP(+). Alanine dehydrogenase (NADPH), no gene assigned.
- L-Glutamate + Pyruvate <=> 2-Oxoglutarate + L-Alanine. Alanine transaminase, no gene assigned.
- L-Glutamate + Oxaloacetate <=> 2-Oxoglutarate + L-Aspartate. Aspartate transaminase, no gene assigned.
- L-Aspartate + ATP + L-Glutamine + H2O => AMP + L-Asparagine + L-Glutamate + Pyrophosphate. Asparagine synthase, no gene assigned.
- NADH + NH3 + Pyruvate => L-Alanine + H2O + NAD(+). Alanine dehydrogenase (NADH), no gene assigned.
- L-Glutamate + Pyruvate <=> 2-Oxoglutarate + L-Alanine. Alanine transaminase, no gene assigned.
- L-Glutamate + Oxaloacetate <=> 2-Oxoglutarate + L-Aspartate. Aspartate transaminase, no gene assigned.